Pyrimidine catabolism in Campylobacter jejuni subsp jejuni 2008 831
Subsystem of AGORA2 Campylobacter jejuni subsp jejuni 2008 831, a genome-scale metabolic model of Campylobacter jejuni subsp jejuni 2008 831, version 2.01. It holds 8 reactions and 6 genes.

reaction | equation | compartment | EC | gene rule | PMID
ATP:2-deoxy-5-hydroxymethylcytidine-5-diphosphate phosphotransferase | 2-Deoxy-5-hydroxymethylcytidine-5-diphosphate + ATP <=> 2-Deoxy-5-hydroxymethylcytidine-5-triphosphate + ADP | cytosol | - | WP_002858685.1 | -
Cytidine Deaminase | Cytidine + H2O + H+ => Ammonium + Uridine | cytosol | 3.5.4.5 | CJE161_RS05815 | -
Deoxycytidine Deaminase | Deoxycytidine + H2O + H+ => Deoxyuridine + Ammonium | cytosol | 3.5.4.5 | CJE161_RS05815 | -
Dihydropyrimidinase (5, 6-Dihydrouracil) | 5,6-dihydrouracil + H2O => N-carbamoyl-beta-alaninate + H+ | cytosol | 3.5.2.2 | CJE161_RS06515 | -
DUTP Diphosphatase | dUTP + H2O => dUMP + H+ + Diphosphate | cytosol | 3.6.1.-, 3.6.1.23, 3.6.1.9 | WP_002836742.1 or CJE161_RS06350 | -
5, 6-Dihydrouracil:NAD+ Oxidoreductase | 5,6-dihydrouracil + NAD+ => H+ + NADH + uracil | cytosol | 1.3.1.1 | WP_002851653.1 | -
5, 6-Dihydrothymine:NAD+ Oxidoreductase | H+ + NADH + Thymine => 5,6-dihydrothymine + NAD+ | cytosol | 1.3.1.1 | WP_002851653.1 | -
Dihydropyrimidinase (Dihydrothymine) | 5,6-dihydrothymine + H2O => 3-Ureidoisobutyrate + H+ | cytosol | 3.5.2.2 | CJE161_RS06515 | -